Cardiolipin Biosynthesis CL(20:3(11Z,14Z,17Z)/18:1(9Z)/20:4(5Z,8Z,11Z,14Z)/20:3(11Z,14Z,17Z)) (SMP0240824)

Organism: Homo sapiens
Category: Metabolite Pathway / Metabolic

Description:
Cardiolipin (CL) is an important component of the inner mitochondrial membrane where it constitutes about 20% of the total lipid composition. It is essential for the optimal function of numerous enzymes that are involved in mitochondrial energy metabolism (Wikipedia). Cardiolipin biosynthesis occurs mainly in the mitochondria, but there also exists an alternative synthesis route for CDP-diacylglycerol that takes place in the endoplasmic reticulum. This second route may supplement this pathway. All membrane-localized enzymes are coloured dark green in the image. First, dihydroxyacetone phosphate (or glycerone phosphate) from glycolysis is used by the cytosolic enzyme glycerol-3-phosphate dehydrogenase [NAD(+)] to synthesize sn-glycerol 3-phosphate. Second, the mitochondrial outer membrane enzyme glycerol-3-phosphate acyltransferase esterifies an acyl-group to the sn-1 position of sn-glycerol 3-phosphate to form 1-acyl-sn-glycerol 3-phosphate (lysophosphatidic acid or LPA). Third, the enzyme 1-acyl-sn-glycerol-3-phosphate acyltransferase converts LPA into phosphatidic acid (PA or 1,2-diacyl-sn-glycerol 3-phosphate) by esterifying an acyl-group to the sn-2 position of the glycerol backbone. PA is then transferred to the inner mitochondrial membrane to continue cardiolipin synthesis. Fourth, magnesium-dependent phosphatidate cytidylyltransferase catalyzes the conversion of PA into CDP-diacylglycerol. Fifth, CDP-diacylglycerol--glycerol-3-phosphate 3-phosphatidyltransferase synthesizes phosphatidylglycerophosphate (PGP). Sixth, phosphatidylglycerophosphatase and protein-tyrosine phosphatase dephosphorylates PGP to form phosphatidylglycerol (PG). Last, cardiolipin synthase catalyzes the synthesis of cardiolipin by transferring a phosphatidyl group from a second CDP-diacylglycerol to PG. It requires a divalent metal cation cofactor.

Reactions among these elements:
1. Dihydroxyacetone phosphate + NADH => Glycerol 3-phosphate + NAD; enzyme: Glycerol-3-phosphate dehydrogenase [NAD(+)], cytoplasmic (GPD1)

Proteins:
Glycerol-3-phosphate dehydrogenase [NAD(+)], cytoplasmic (GPD1, P21695); 1-Acyl-sn-glycerol-3-phosphate acyltransferase epsilon (AGPAT5, Q9NUQ2); Phosphatidate cytidylyltransferase 2 (CDS2, O95674); CDP-diacylglycerol--glycerol-3-phosphate 3-phosphatidyltransferase, mitochondrial (PGS1, Q32NB8); Phosphatidylglycerophosphatase and protein-tyrosine phosphatase 1 (PTPMT1, Q8WUK0); Cardiolipin synthase (CRLS1, Q9UJA2); Glycerol-3-phosphate acyltransferase

Genes in the diagram:
GPAM

Metabolites:
Coenzyme A; Cytidine monophosphate; Cytidine triphosphate; Dihydroxyacetone phosphate; Eicosatrienoyl-CoA; Glycerol 3-phosphate; Hydrogen Ion; NAD; NADH; Oleoyl-CoA; PG(16:0/16:0); Phosphate; Pyrophosphate; Water

References:
PMID 16678169, PMID 21173190, PMID 22409430, PMID 16460752, PMID 24549054, PMID 7772607, PMID 14702039, PMID 17974005